One subsystem of GFM_MEintmetabat11576_SEED_model (celawson87/reverseEcology), a genome-scale metabolic model of an organism or community that the file does not name: 6 reactions and 5 genes.
The model file names no subsystems; reactions are grouped by the subsystem or pathway that their identifiers have in BiGG, VMH, KEGG or MetaCyc, so a group may be only a fragment of its pathway.

1. 2-Dehydro-3-deoxy-D-arabino-heptonate 7-phosphate phosphate-lyase, EC 4.6.1.3
   DAHP → H+ + 5-Dehydroquinate + Phosphate  (cytosol_0)
   Genes: kb|g.236129.CDS.493

2. 3-Dehydroquinate hydro-lyase, EC 4.2.1.10
   5-Dehydroquinate → H2O + 3-Dehydroshikimate  (cytosol_0)
   Genes: kb|g.236129.CDS.494

3. Phosphoenolpyruvate:3-phosphoshikimate, EC 2.5.1.19
   3-phosphoshikimate + Phosphoenolpyruvate ⇌ 5-O--1-Carboxyvinyl-3-phosphoshikimate + H+ + Phosphate  (cytosol_0)
   Genes: kb|g.236129.CDS.397

4. 5-O-(1-Carboxyvinyl)-3-phosphoshikimate phosphate-lyase, EC 4.2.3.5
   5-O--1-Carboxyvinyl-3-phosphoshikimate → H+ + Phosphate + Chorismate  (cytosol_0)
   Genes: kb|g.236129.CDS.491

5. Chorismate pyruvate-lyase (amino-accepting), EC 4.1.3.27
   NH3 + Chorismate → H+ + Pyruvate + H2O + Anthranilate  (cytosol_0)
   Genes: unknown gene and kb|g.236129.CDS.500

6. Chorismate pyruvate-lyase (amino-accepting), EC 4.1.3.27
   L-Glutamine + Chorismate → H+ + Pyruvate + L-Glutamate + Anthranilate  (cytosol_0)
   Genes: unknown gene and kb|g.236129.CDS.500

Genes: kb|g.236129.CDS.493, kb|g.236129.CDS.494, kb|g.236129.CDS.500, kb|g.236129.CDS.491, kb|g.236129.CDS.397

Subsystem: Phenylalanine, tyrosine and tryptophan biosynthesis